One subsystem of AGORA 1.03 Phascolarctobacterium succinatutens YIT 12067, a genome-scale metabolic model of Phascolarctobacterium succinatutens YIT 12067: 10 reactions and 6 genes.

reaction | equation | compartment | EC | gene rule | PMID
DCMP Deaminase | dCMP + H2O + H+ ⇌ dUMP + Ammonium | cytosol | 3.5.4.12 | 626939.3.peg.1572 | -
5-Nucleotidase (dUMP) | dUMP + H2O → Deoxyuridine + phosphate | cytosol | 3.1.3.5, 3.1.3.89 | 626939.3.peg.1032 and 626939.3.peg.161 | -
DUTP Diphosphatase | dUTP + H2O → dUMP + H+ + Diphosphate | cytosol | 3.6.1.-, 3.6.1.23, 3.6.1.9 | 626939.3.peg.1608 | -
5-Nucleotidase (UMP) | H2O + UMP → phosphate + Uridine | cytosol | 3.1.3.5 | 626939.3.peg.1032 and 626939.3.peg.161 | -
Pyrimidine-Nucleoside Phosphorylase (Uracil) | phosphate + Uridine ⇌ alpha-D-Ribose 1-phosphate + uracil | cytosol | 2.4.2.2, 2.4.2.3 | 626939.3.peg.1391 | -
5-Nucleotidase (dCMP) | dCMP + H2O → Deoxycytidine + phosphate | cytosol | 3.1.3.5, 3.1.3.89 | 626939.3.peg.1032 and 626939.3.peg.161 | -
Deoxycytidine Deaminase | Deoxycytidine + H2O + H+ → Deoxyuridine + Ammonium | cytosol | 3.5.4.5 | 626939.3.peg.1466 | -
5-Nucleotidase (CMP) | CMP + H2O → Cytidine + phosphate | cytosol | 3.1.3.5, 3.1.3.91 | 626939.3.peg.1032 and 626939.3.peg.161 | -
Cytidine Deaminase | Cytidine + H2O + H+ → Ammonium + Uridine | cytosol | 3.5.4.5 | 626939.3.peg.1466 | -
5-Nucleotidase (dTMP) | dTMP + H2O → phosphate + Thymidine | cytosol | 3.1.3.35, 3.1.3.5, 3.1.3.89 | 626939.3.peg.1032 and 626939.3.peg.161 | -

Subsystem: Pyrimidine catabolism